A KEGG organism pathway
Organism: Vibrio sp. VB16 (Prokaryotes > Bacteria > other Gammaproteobacteria > Vibrio)
Projected from a reference pathway through KEGG orthologs, so not all of it need apply to this organism.
Only part of this genome's gene assignments is listed here.

Reactions:
- D-Glucose 1-phosphate => UDP-glucose. UTP + D-Glucose 1-phosphate <=> Diphosphate + UDP-glucose (R00289, EC 2.7.7.9). Catalysed by UTP--glucose-1-phosphate uridylyltransferase: galU (IUZ65_015005).
- Starch => D-Glucose 1-phosphate. Starch + Orthophosphate <=> Amylose + D-Glucose 1-phosphate (R02111, EC 2.4.1.1). Catalysed by 4-alpha-glucanotransferase: malQ (IUZ65_019930).
- D-Glucose 1-phosphate <=> D-Glucose 6-phosphate (R08639, EC 5.4.2.2). Catalysed by phosphoglucomutase: pgm (IUZ65_004295).
- D-Glucose 6-phosphate <=> D-Fructose 6-phosphate (R00771, EC 5.3.1.9). Catalysed by glucose-6-phosphate isomerase: pgi (IUZ65_015150).
- alpha,alpha-Trehalose => alpha,alpha'-Trehalose 6-phosphate. alpha,alpha-Trehalose + Protein N(pi)-phospho-L-histidine <=> alpha,alpha'-Trehalose 6-phosphate + Protein histidine (R02780, EC 2.7.1.201). Catalysed by sugar PTS system EIIA component: crr (IUZ65_004105); trehalose PTS system EIIBC or EIIBCA component: treB (IUZ65_012790).
- Maltose => Maltose 6'-phosphate. Protein N(pi)-phospho-L-histidine + Maltose <=> Protein histidine + Maltose 6'-phosphate (R04111, EC 2.7.1.208). Catalysed by sugar PTS system EIIA component: crr.
- Maltose => D-Glucose + Amylose. Amylose + n D-Glucose <=> n Maltose (R05196, EC 2.4.1.25). Catalysed by 4-alpha-glucanotransferase: malQ.

The pathway described above: Starch and sucrose metabolism - Vibrio sp. VB16
KEGG pathway viv00500
Class: Metabolism > Carbohydrate metabolism
